L-glutamate degradation V (via hydroxyglutarate) in Clostridium sp. HGF2
Subsystem of Generated by homology with MetaCyc database (JunGeng/Microbiota-D3), a genome-scale metabolic model of Clostridium sp. HGF2. It holds 4 reactions and 6 genes.

1. acetyl-CoA C-acetyltransferase;acetoacetyl-CoA thiolase;acetyl-CoA acetyltransferase;acetoacetyl-CoA beta-ketothiolase (ACETYL-COA-ACETYLTRANSFER-RXN), EC 2.3.1.9
   2 acetyl-CoA ⇌ acetoacetyl-CoA + CoA  (system)
   Genes: WP_008819294.1 or WP_008819296.1
   Rhea 21039; KEGG R00238

2. (S)-3-hydroxybutyryl-CoA dehydrogenase;hydroxybutyryl-coA dehydrogenase;(S)-3-hydroxybutanoyl-CoA dehydrogeanse (RXN-11662), EC 1.1.1.35
   NAD+ + (S)-3-hydroxybutanoyl-CoA ⇌ acetoacetyl-CoA + NADH + H+  (system)
   Genes: WP_008819292.1
   Rhea 30802; KEGG R01975

3. butyryl-CoA dehydrogenase;butanoyl-CoA dehydrogenase (BUTYRYL-COA-DEHYDROGENASE-RXN), EC 1.3.8.1
   butanoyl-CoA + ETF-Oxidized + H+ ⇌ crotonyl-CoA + ETF-Reduced  (system)
   Genes: WP_002611453.1 or WP_008819254.1
   Evidence: PMID 13130521, 13319294, 13130522, 7601336
   Rhea 24006; KEGG R01178

4. crotonyl-CoA hydratase;(S)-3-hydroxybutanoyl-CoA hydratase;crotonase;(S)-3-hydroxybutanoyl-CoA hydro-lyase (crotonoyl-CoA-forming);3-hydroxybutyryl-CoA dehydratase (RXN-11667), EC 4.2.1.150
   (S)-3-hydroxybutanoyl-CoA ⇌ crotonyl-CoA + H2O  (system)
   Genes: WP_008819291.1
   Rhea 26561; KEGG R03026